Cysteine and methionine metabolism in Limosilactobacillus reuteri
Subsystem of Lactobacillus reuteri strain CSF8 (Tjmoutinho/Lactobacillus), a genome-scale metabolic model of Limosilactobacillus reuteri. It holds 10 reactions and 14 genes.
The model file names no subsystems; reactions are grouped by the subsystem or pathway that their identifiers have in BiGG, VMH, KEGG or MetaCyc, so a group may be only a fragment of its pathway.

1. Methylthioadenosine methylthioribohydrolase, EC 3.2.2.16, 3.2.2.9
   H2O + 5-Methylthioadenosine ⇌ Adenine + 5-Methylthio-D-ribose  (cytosol)
   Genes: 1598_._289_._peg_._660 and 1598_._289_._peg_._660

2. S-Adenosyl-L-homocysteine homocysteinylribohydrolase, EC 3.2.2.9
   H2O + S-Adenosyl-homocysteine ⇌ Adenine + S-Ribosylhomocysteine  (cytosol)
   Genes: 1598_._289_._peg_._660 and 1598_._289_._peg_._660

3. 3-Mercaptolactate:NAD+ oxidoreductase, EC 1.1.1.27
   NAD + 3-Mercaptolactate ⇌ NADH + H+ + Mercaptopyruvate  (cytosol)
   Genes: 1598_._289_._peg_._1104 or 1598_._289_._peg_._1170 or 1598_._289_._peg_._1669 or 1598_._289_._peg_._1697 or 1598_._289_._peg_._273 or 1598_._289_._peg_._802 or 1598_._289_._peg_._825

4. 2-keto-4-methylthiobutyrate transamination, EC 2.6.1.5, 2.6.1.57
   L-Glutamate + 4-methylthio 2-oxobutyrate ⇌ 2-Oxoglutarate + L-Methionine  (cytosol)
   Genes: 1598_._289_._peg_._753

5. S-Adenosyl-L-methionine:L-homocysteine S-methyltransferase, EC 2.1.1.10
   S-Adenosyl-L-methionine + Homocysteine ⇌ S-Adenosyl-homocysteine + L-Methionine + H+  (cytosol)
   Genes: 1598_._289_._peg_._1270

6. ATP:L-methionine S-adenosyltransferase, EC 2.5.1.6
   H2O + ATP + L-Methionine → Phosphate + PPi + S-Adenosyl-L-methionine + H+  (cytosol)
   Genes: 1598_._289_._peg_._1194

7. 5-Methyltetrahydrofolate:L-homocysteine S-methyltransferase, EC 2.1.1.13
   L-Methionine + Tetrahydrofolate → Homocysteine + 5-Methyltetrahydrofolate  (cytosol)

8. Succinyl-CoA:L-homoserine O-succinyltransferase, EC 2.3.1.46
   Succinyl-CoA + L-Homoserine → CoA + O-Succinyl-L-homoserine  (cytosol)
   Genes: 1598_._289_._peg_._353

9. O3-acetyl-L-serine:hydrogen-sulfide 2-amino-2-carboxyethyltransferase, EC 2.5.1.47, 2.5.1.65
   H2S + O-Acetyl-L-serine → Acetate + L-Cysteine  (cytosol)
   Genes: 1598_._289_._peg_._354

10. L-Cysteine hydrogen-sulfide-lyase (deaminating; pyruvate-forming), EC 4.1.99.1, 4.4.1.1, 4.4.1.28
   H2O + L-Cysteine → NH3 + Pyruvate + H+ + H2S  (cytosol)
   Genes: 1598_._289_._peg_._1117